One subsystem of P. dorei H1 (complicatedZ/CGP), a genome-scale metabolic model of an organism or community that the file does not name: 9 reactions and 13 genes.
The model file names no subsystems; reactions are grouped by the subsystem or pathway that their identifiers have in BiGG, VMH, KEGG or MetaCyc, so a group may be only a fragment of its pathway.

1. Pyruvate:carbon-dioxide ligase (ADP-forming), EC 6.4.1.1
   ATP + Pyruvate + H2CO3 => ADP + Phosphate + Oxaloacetate + H+  (cytosol)
   Genes: DHBNJBAL_01971

2. (S)-malate:NAD+ oxidoreductase, EC 1.1.1.299, 1.1.1.37
   NAD + L-Malate <=> NADH + Oxaloacetate + H+  (cytosol)
   Genes: DHBNJBAL_03066 or DHBNJBAL_03277

3. acetyl-CoA:oxaloacetate C-acetyltransferase (thioester-hydrolysing), EC 2.3.3.1, 2.3.3.16, 2.3.3.3
   H2O + Acetyl-CoA + Oxaloacetate => CoA + H+ + Citrate  (cytosol)
   Genes: DHBNJBAL_00117

4. citrate hydro-lyase (cis-aconitate-forming), EC 4.2.1.3, 4.2.1.4
   Citrate <=> H2O + cis-Aconitate  (cytosol)
   Genes: DHBNJBAL_00115

5. isocitrate hydro-lyase (cis-aconitate-forming), EC 4.2.1.3
   Isocitrate <=> H2O + cis-Aconitate  (cytosol)
   Genes: DHBNJBAL_00115

6. (S)-malate hydro-lyase (fumarate-forming), EC 4.2.1.2
   L-Malate <=> H2O + Fumarate  (cytosol)
   Genes: DHBNJBAL_00006

7. Isocitrate:NADP+ oxidoreductase (decarboxylating), EC 1.1.1.42
   NADP + Isocitrate <=> NADPH + H+ + Oxalosuccinate  (cytosol)
   Genes: DHBNJBAL_00116

8. oxalosuccinate carboxy-lyase (2-oxoglutarate-forming), EC 1.1.1.42, 4.1.1.-
   H+ + Oxalosuccinate => CO2 + 2-Oxoglutarate  (cytosol)
   Genes: DHBNJBAL_00116

9. 2-oxoglutarate:ferredoxin oxidoreductase (decarboxylating), EC 1.2.7.3
   CoA + 2-Oxoglutarate + 2 Oxidizedferredoxin => CO2 + H+ + Succinyl-CoA + 2 Reducedferredoxin  (cytosol)
   Genes: DHBNJBAL_03920 or DHBNJBAL_00679 or DHBNJBAL_00683 or DHBNJBAL_00680 or DHBNJBAL_03919 or DHBNJBAL_00682 or DHBNJBAL_03920

Genes: DHBNJBAL_00116, DHBNJBAL_01971, DHBNJBAL_03066, DHBNJBAL_03277, DHBNJBAL_00006, DHBNJBAL_00115, DHBNJBAL_00117, DHBNJBAL_03920, DHBNJBAL_00679, DHBNJBAL_00683, DHBNJBAL_00680, DHBNJBAL_03919, DHBNJBAL_00682

Subsystem: Citrate cycle (TCA cycle)